Phenylalanine metabolism in Homo sapiens
Subsystem of Path2Models BMID000000140905, a genome-scale metabolic model of Homo sapiens. It holds 20 reactions and 41 genes.
The model assigns no subsystems; reactions are grouped by the KEGG pathway of their KEGG reaction, so a group may be only a fragment of its pathway. Arrows are two-way because the pipeline did not curate directions.

- H(+) + CoA + phenylacetylglycine ⇌ glycine + phenylacetyl-CoA(4-) in the intracellular. phenylacetyl-CoA:glycine N-phenylacetyltransferase (EC 2.3.1.13, 2.3.1.192), encoded by GLYAT.
- H(+) + CoA + N(2)-phenylacetyl-L-glutaminate ⇌ L-glutamine zwitterion + phenylacetyl-CoA(4-) in the intracellular. Phenylacetyl-CoA:L-glutamine alpha-N-phenylacetyltransferase (EC 2.3.1.14), no gene assigned.
- diphosphate(3-) + AMP + phenylacetyl-CoA(4-) ⇌ CoA + ATP + phenylacetate in the intracellular. Phenylacetate:CoA ligase (EC 6.2.1.-, 6.2.1.30), no gene assigned.
- H2O + phenylacetaldehyde + NAD(+) ⇌ 2 H(+) + NADH(2-) + phenylacetate in the intracellular. Phenylacetaldehyde:NAD+ oxidoreductase (EC 1.2.1.39, 1.2.1.5), encoded by ALDH3A1 or ALDH1A3 or ALDH3B1 or ALDH3B2 or MetaCyc_HS01061_MONOMER or MetaCyc_MONOMER66_302.
- H2O + NAD(+) + L-phenylalanine ⇌ H(+) + NADH(2-) + NH4(+) + keto-phenylpyruvate in the intracellular. L-phenylalanine:NAD+ oxidoreductase (deaminating) (EC 1.4.1.20, 1.4.1.9), encoded by IL4I1 or GOT1 or GOT2 or TAT.
- H(+) + NADH(2-) + 3-oxoadipyl-CoA(5-) ⇌ 3-hydroxyadipyl-CoA + NAD(+) in the intracellular. (S)-3-hydroxyacyl-CoA:NAD+ oxidoreductase (EC 1.1.1.157, 1.1.1.35), encoded by EHHADH or HADH.
- H2O + 2,3-didehydroadipoyl-CoA ⇌ 3-hydroxyadipyl-CoA in the intracellular. (3S)-3-hydroxyacyl-CoA hydro-lyase (EC 4.2.1.17), encoded by ECHS1 or EHHADH or HADHA.
- H(+) + NADH(2-) + phenylacetaldehyde ⇌ 2-phenylethanol + NAD(+) in the intracellular. Phenylethylalcohol:NAD+ oxidoreductase (EC 1.1.1.1, 1.1.1.90), encoded by MetaCyc_HS10600_MONOMER or MetaCyc_HS16362_MONOMER or MetaCyc_MONOMER66_321.
- H(+) + NADH(2-) + acetyl-CoA(4-) ⇌ CoA + acetaldehyde + NAD(+) in the intracellular. acetaldehyde:NAD+ oxidoreductase (CoA-acetylating) (EC 1.2.1.10), encoded by MetaCyc_HS00182_MONOMER or MetaCyc_HS03133_MONOMER or MetaCyc_HS05686_MONOMER or MetaCyc_HS06276_MONOMER or MetaCyc_HS17339_MONOMER.
- H2O + dioxygen + phenylethylamine ⇌ NH4(+) + hydrogen peroxide + phenylacetaldehyde in the intracellular. Phenethylamine:oxygen oxidoreductase (deaminating) (EC 1.4.3.21, 1.4.3.22, 1.4.3.4, 1.4.3.6), encoded by AOC2 or AOC3 or MAOA or MAOB or MetaCyc_HS00966_MONOMER or MetaCyc_HS01798_MONOMER or MetaCyc_HS05537_MONOMER or MetaCyc_HS05534_MONOMER.
- H2O + dioxygen + L-phenylalanine ⇌ NH4(+) + keto-phenylpyruvate + hydrogen peroxide in the intracellular. L-Phenylalanine:oxygen oxidoreductase (deaminating) (EC 1.4.3.2), encoded by IL4I1 or GOT1 or GOT2 or TAT.
- CO(2) + (2-hydroxyphenyl)acetate ⇌ keto-phenylpyruvate + dioxygen in the intracellular. Phenylpyruvate:oxygen oxidoreductase (hydroxylating,decarboxylating) (EC 1.13.11.27), encoded by HPD or MetaCyc_HS08267_MONOMER.
- dioxygen + L-phenylalanine ⇌ CO(2) + 2-phenylacetamide in the intracellular. L-Phenylalanine:oxygen 2-oxidoreductase (decarboxylating) (EC 1.11.1.21, 1.11.1.7), encoded by PRDX6.
- H(+) + L-phenylalanine ⇌ CO(2) + phenylethylamine in the intracellular. L-phenylalanine carboxy-lyase (phenylethylamine-forming) (EC 4.1.1.28, 4.1.1.53), encoded by DDC.
- 5,6,7,8-tetrahydrobiopterin + dioxygen + L-phenylalanine ⇌ H2O + D-erythro-7,8-dihydrobiopterin + L-tyrosine zwitterion in the intracellular. L-Phenylalanine,tetrahydrobiopterin:oxygen oxidoreductase (4-hydroxylating) (EC 1.14.16.1), encoded by PAH.
- 2-oxoglutarate + L-phenylalanine ⇌ keto-phenylpyruvate + L-glutamate in the intracellular. L-Phenylalanine:2-oxoglutarate aminotransferase (EC 2.6.1.1, 2.6.1.24, 2.6.1.42, 2.6.1.5, 2.6.1.57, 2.6.1.58, 2.6.1.60, 2.6.1.7, 2.6.1.9), encoded by TAT or GOT1 or GOT2 or IL4I1 or MetaCyc_HS04361_MONOMER or MetaCyc_HS04858_MONOMER or MetaCyc_HS14628_MONOMER or MetaCyc_HS16074_MONOMER.
- keto-phenylpyruvate ⇌ keto-phenylpyruvate in the intracellular. Phenylpyruvate keto-enol-isomerase (EC 5.3.2.1), encoded by MIF.
- pyruvate + L-phenylalanine ⇌ keto-phenylpyruvate + L-alanine zwitterion in the intracellular. L-phenylalanine:pyruvate aminotransferase (EC 2.6.1.58), encoded by IL4I1 or GOT1 or GOT2 or TAT.
- H2O + phenylacetaldehyde + NADP(+) ⇌ H(+) + H(+) + phenylacetate + NADPH in the intracellular. Aldehyde:NADP+ oxidoreductase (EC 1.2.1.39, 1.2.1.5), encoded by ALDH3A1 or ALDH1A3 or ALDH3B1 or ALDH3B2.
- diphosphate(3-) + AMP + 4-coumaroyl-CoA ⇌ CoA + ATP + trans-4-coumarate in the intracellular. 4-Coumarate:CoA ligase (AMP-forming) (EC 6.2.1.12), no gene assigned.